Cardiolipin Biosynthesis CL(i-13:0/i-20:0/i-13:0/i-18:0) (SMP0059642, PW060581)

Organism: Homo sapiens
Category: Disease

Summary
Cardiolipin (CL) is an important component of the inner mitochondrial membrane where it constitutes about 20% of the total lipid composition. It is essential for the optimal function of numerous enzymes that are involved in mitochondrial energy metabolism. (Wikipedia) Cardiolipin biosynthesis occurs mainly in the mitochondria, but there also exists an alternative synthesis route for CDP-diacylglycerol that takes place in the endoplasmic reticulum. This second route may supplement this pathway. All membrane-localized enzymes are coloured dark green in the image. First, dihydroxyacetone phosphate (or glycerone phosphate) from glycolysis is used by the cytosolic enzyme glycerol-3-phosphate dehydrogenase [NAD(+)] to synthesize sn-glycerol 3-phosphate. Second, the mitochondrial outer membrane enzyme glycerol-3-phosphate acyltransferase esterifies an acyl-group to the sn-1 position of sn-glycerol 3-phosphate to form 1-acyl-sn-glycerol 3-phosphate (lysophosphatidic acid or LPA). Third, the enzyme 1-acyl-sn-glycerol-3-phosphate acyltransferase converts LPA into phosphatidic acid (PA or 1,2-diacyl-sn-glycerol 3-phosphate) by esterifying an acyl-group to the sn-2 position of the glycerol backbone. PA is then transferred to the inner mitochondrial membrane to continue cardiolipin synthesis. Fourth, magnesium-dependent phosphatidate cytidylyltransferase catalyzes the conversion of PA into CDP-diacylglycerol. Fifth, CDP-diacylglycerol--glycerol-3-phosphate 3-phosphatidyltransferase synthesizes phosphatidylglycerophosphate (PGP). Sixth, phosphatidylglycerophosphatase and protein-tyrosine phosphatase dephosphorylates PGP to form phosphatidylglycerol (PG). Last, cardiolipin synthase catalyzes the synthesis of cardiolipin by transferring a phosphatidyl group from a second CDP-diacylglycerol to PG. It requires a divalent metal cation cofactor. Newly synthesized cardiolipins undergo remodeling, a process carried out by the enzyme tafazzin. A mutated tafazzin gene disrupts this post-synthetic remodeling and causes Barth syndrome (BTHS), an X-linked human disease (PMID: 16973164). BTHS patients seem to lack acyl specificity and consequently, many potential cardiolipin species can exist (PMID: 16226238).

Reactions
1. NADH + Dihydroxyacetone phosphate + Hydrogen Ion => NAD + Glycerol 3-phosphate; enzyme: Glycerol-3-phosphate dehydrogenase [NAD(+)], cytoplasmic (GPD1)
2. Isotridecanoyl-CoA + Glycerol 3-phosphate => Coenzyme A + LPA(i-13:0/0:0); enzyme: Glycerol-3-phosphate acyltransferase 1, mitochondrial (GPAM)
3. LPA(i-13:0/0:0) + Isoeicosanoyl-CoA => Coenzyme A + PA(i-13:0/i-20:0); enzyme: 1-acyl-sn-glycerol-3-phosphate acyltransferase epsilon (AGPAT5)
4. Cytidine triphosphate + PA(i-13:0/i-20:0) => CDP-DG(i-13:0/i-20:0) + Pyrophosphate; enzyme: Phosphatidate cytidylyltransferase 2 (CDS2); EC 2.7.7.41
5. CDP-DG(i-13:0/i-20:0) + Glycerol 3-phosphate => Cytidine monophosphate + PGP(i-13:0/i-20:0); enzyme: CDP-diacylglycerol--glycerol-3-phosphate 3-phosphatidyltransferase, mitochondrial (PGS1); EC 2.7.8.5
6. Water + PGP(i-13:0/i-20:0) => PG(i-13:0/i-20:0) + Phosphate; enzyme: Phosphatidylglycerophosphatase and protein-tyrosine phosphatase 1 (PTPMT1)
7. PG(i-13:0/i-20:0) + CDP-DG(i-13:0/i-18:0) => Cytidine monophosphate + CL(i-13:0/i-20:0/i-13:0/i-18:0); enzyme: Cardiolipin synthase (CRLS1)

Linked pathways
Glycolysis via Dihydroxyacetone phosphate

Proteins
Phosphatidate cytidylyltransferase 2 (CDS2, O95674); Cardiolipin synthase (CRLS1, Q9UJA2); CDP-diacylglycerol--glycerol-3-phosphate 3-phosphatidyltransferase, mitochondrial (PGS1, Q32NB8); Glycerol-3-phosphate acyltransferase 1, mitochondrial (GPAM, Q9HCL2); Glycerol-3-phosphate dehydrogenase [NAD(+)], cytoplasmic (GPD1, P21695); Phosphatidylglycerophosphatase and protein-tyrosine phosphatase 1 (PTPMT1, Q8WUK0); 1-acyl-sn-glycerol-3-phosphate acyltransferase epsilon (AGPAT5, Q9NUQ2)

Metabolites
CDP-DG(i-13:0/i-18:0); CDP-DG(i-13:0/i-20:0); CL(i-13:0/i-20:0/i-13:0/i-18:0); Coenzyme A; Cytidine monophosphate; Cytidine triphosphate; Dihydroxyacetone phosphate; Glycerol 3-phosphate; Hydrogen Ion; Isoeicosanoyl-CoA; Isotridecanoyl-CoA; LPA(i-13:0/0:0); NAD; NADH; PA(i-13:0/i-20:0); PG(i-13:0/i-20:0); PGP(i-13:0/i-20:0); Phosphate; Pyrophosphate; Water

References
PMID 16678169, PMID 21173190, PMID 22409430, PMID 18238778, PMID 16460752, PMID 24549054, PMID 7772607, PMID 14702039, PMID 17974005